One subsystem of Gordonibacter_pamelaeae_7_10_1_bT_DSM_19378 (opencobra/cobratoolbox), a genome-scale metabolic model of Gordonibacter pamelaeae: 3 reactions and 3 genes.

1. guanine phosphoribosyltransferase, EC 2.4.2.22, 2.4.2.7, 2.4.2.8
   5-Phospho-alpha-D-ribose 1-diphosphate + Guanine -> Diphosphate + GMP  (cytosol)
   Genes: 657308.3.peg.1105

2. hypoxanthine phosphoribosyltransferase (Hypoxanthine), EC 2.4.2.8
   5-Phospho-alpha-D-ribose 1-diphosphate + Hypoxanthine -> Diphosphate + IMP  (cytosol)
   Genes: 657308.3.peg.1105

3. uracil phosphoribosyltransferase, EC 2.4.2.9
   5-Phospho-alpha-D-ribose 1-diphosphate + uracil -> Diphosphate + UMP  (cytosol)
   Genes: (657308.3.peg.2704 and 657308.3.peg.2731) or 657308.3.peg.2731

Subsystem: Nucleotide salvage pathway